A KEGG organism pathway
Organism: Brucella pinnipedialis B2/94 (Prokaryotes > Bacteria > Alphaproteobacteria > Brucella)
Projected from a reference pathway through KEGG orthologs, so not all of it need apply to this organism.

## Reaction sequence 1
Step 1: Pyruvate => (S)-2-Acetolactate. (S)-2-Acetolactate + CO2 <=> 2 Pyruvate (R00226, EC 2.2.1.6). Catalysed by acetolactate synthase I/II/III large subunit: ilvB (BPI_I1440), BPI_II1001, BPI_II558; acetolactate synthase I/III small subunit: ilvN (BPI_I1439).
Step 2: (S)-2-Acetolactate <=> 3-Hydroxy-3-methyl-2-oxobutanoic acid (R05071, EC 1.1.1.86). Catalysed by ketol-acid reductoisomerase: ilvC (BPI_I1430).
Step 3: 3-Hydroxy-3-methyl-2-oxobutanoic acid => (R)-2,3-Dihydroxy-3-methylbutanoate. (R)-2,3-Dihydroxy-3-methylbutanoate + NADP+ <=> 3-Hydroxy-3-methyl-2-oxobutanoic acid + NADPH + H+ (R04440, EC 1.1.1.86). Catalysed by ketol-acid reductoisomerase: ilvC.
  Alternative to steps 2-3: (S)-2-Acetolactate => (R)-2,3-Dihydroxy-3-methylbutanoate. (R)-2,3-Dihydroxy-3-methylbutanoate + NADP+ <=> (S)-2-Acetolactate + NADPH + H+ (R04439, EC 1.1.1.86). Catalysed by ketol-acid reductoisomerase: ilvC.
Step 4: (R)-2,3-Dihydroxy-3-methylbutanoate => 3-Methyl-2-oxobutanoic acid. (R)-2,3-Dihydroxy-3-methylbutanoate <=> 3-Methyl-2-oxobutanoic acid + H2O (R04441, EC 4.2.1.9). Catalysed by dihydroxy-acid dehydratase: ilvD (BPI_I100).
Step 5: 3-Methyl-2-oxobutanoic acid <=> L-Valine. L-Valine + 2-Oxoglutarate <=> 3-Methyl-2-oxobutanoic acid + L-Glutamate (R01214, EC 2.6.1.42). Catalysed by branched-chain amino acid aminotransferase: BPI_II724.
Step 6: New starting compound: 2-Oxobutanoate => (S)-2-Aceto-2-hydroxybutanoate. Pyruvate + 2-Oxobutanoate <=> (S)-2-Aceto-2-hydroxybutanoate + CO2 (R08648, EC 2.2.1.6). Catalysed by acetolactate synthase I/II/III large subunit: ilvB, BPI_II1001, BPI_II558; acetolactate synthase I/III small subunit: ilvN.
Step 7: (S)-2-Aceto-2-hydroxybutanoate <=> (R)-3-Hydroxy-3-methyl-2-oxopentanoate (R05069, EC 1.1.1.86). Catalysed by ketol-acid reductoisomerase: ilvC.
Step 8: (R)-3-Hydroxy-3-methyl-2-oxopentanoate => (R)-2,3-Dihydroxy-3-methylpentanoate. (R)-2,3-Dihydroxy-3-methylpentanoate + NADP+ <=> (R)-3-Hydroxy-3-methyl-2-oxopentanoate + NADPH + H+ (R05068, EC 1.1.1.86). Catalysed by ketol-acid reductoisomerase: ilvC.
Step 9: (R)-2,3-Dihydroxy-3-methylpentanoate => (S)-3-Methyl-2-oxopentanoic acid. (R)-2,3-Dihydroxy-3-methylpentanoate <=> (S)-3-Methyl-2-oxopentanoic acid + H2O (R05070, EC 4.2.1.9). Catalysed by dihydroxy-acid dehydratase: ilvD.
Step 10: (S)-3-Methyl-2-oxopentanoic acid <=> L-Isoleucine. L-Isoleucine + 2-Oxoglutarate <=> (S)-3-Methyl-2-oxopentanoic acid + L-Glutamate (R02199, EC 2.6.1.42). Catalysed by branched-chain amino acid aminotransferase: BPI_II724.

## Reaction sequence 2
Step 1: Oxaloacetate + Acetyl-CoA => Citrate. Citrate + CoA <=> Acetyl-CoA + H2O + Oxaloacetate (R00351, EC 2.3.3.1). Catalysed by citrate synthase: gltA (BPI_I1194).
Step 2: Citrate => Isocitrate. Citrate <=> cis-Aconitate + H2O (R01325, EC 4.2.1.3). Catalysed by aconitate hydratase: acnA (BPI_I94). Then: Isocitrate <=> cis-Aconitate + H2O (R01900, EC 4.2.1.3). Catalysed by aconitate hydratase: acnA. Alternatively: Citrate <=> Isocitrate (R01324, EC 4.2.1.3). Catalysed by aconitate hydratase: acnA.
Step 3: Isocitrate => 2-Oxoglutarate. Isocitrate + NADP+ <=> Oxalosuccinate + NADPH + H+ (R01899, EC 1.1.1.42). Catalysed by isocitrate dehydrogenase: BPI_I1247. Then: Oxalosuccinate <=> 2-Oxoglutarate + CO2 (R00268, EC 1.1.1.42). Catalysed by isocitrate dehydrogenase: BPI_I1247. Alternatively: Isocitrate + NADP+ <=> 2-Oxoglutarate + CO2 + NADPH + H+ (R00267, EC 1.1.1.42). Catalysed by isocitrate dehydrogenase: BPI_I1247.

## Reaction sequence 3
Step 1: L-Glutamate => N-Acetyl-L-glutamate. Acetyl-CoA + L-Glutamate <=> CoA + N-Acetyl-L-glutamate (R00259, EC 2.3.1.1). Catalysed by glutamate N-acetyltransferase / amino-acid N-acetyltransferase: argJ (BPI_I2000).
Step 2: N-Acetyl-L-glutamate => N-Acetyl-L-glutamate 5-phosphate. ATP + N-Acetyl-L-glutamate <=> ADP + N-Acetyl-L-glutamate 5-phosphate (R02649, EC 2.7.2.8). Catalysed by acetylglutamate kinase: argB (BPI_II1081).
Step 3: N-Acetyl-L-glutamate 5-phosphate => N-Acetyl-L-glutamate 5-semialdehyde. N-Acetyl-L-glutamate 5-semialdehyde + Orthophosphate + NADP+ <=> N-Acetyl-L-glutamate 5-phosphate + NADPH + H+ (R03443, EC 1.2.1.38). Catalysed by N-acetyl-gamma-glutamyl-phosphate reductase: argC (BPI_I827).
Step 4: N-Acetyl-L-glutamate 5-semialdehyde => N-Acetylornithine. N-Acetylornithine + 2-Oxoglutarate <=> N-Acetyl-L-glutamate 5-semialdehyde + L-Glutamate (R02283, EC 2.6.1.11). Catalysed by acetylornithine/N-succinyldiaminopimelate aminotransferase: argD (BPI_I336).
Step 5: N-Acetylornithine => L-Ornithine. N-Acetylornithine + L-Glutamate <=> L-Ornithine + N-Acetyl-L-glutamate (R02282, EC 2.3.1.35). Catalysed by glutamate N-acetyltransferase / amino-acid N-acetyltransferase: argJ.

## Reaction sequence 4
Step 1: 3-Methyl-2-oxobutanoic acid + Acetyl-CoA => alpha-Isopropylmalate. alpha-Isopropylmalate + CoA <=> Acetyl-CoA + 3-Methyl-2-oxobutanoic acid + H2O (R01213, EC 2.3.3.13). Catalysed by 2-isopropylmalate synthase: leuA (BPI_I1620), BPI_I711.
Step 2: alpha-Isopropylmalate => (2R,3S)-3-Isopropylmalate. alpha-Isopropylmalate <=> 2-Isopropylmaleate + H2O (R03968, EC 4.2.1.33). Catalysed by 3-isopropylmalate/(R)-2-methylmalate dehydratase large subunit: leuC (BPI_I1965); 3-isopropylmalate/(R)-2-methylmalate dehydratase small subunit: leuD (BPI_II939). Then: (2R,3S)-3-Isopropylmalate <=> 2-Isopropylmaleate + H2O (R04001, EC 4.2.1.33). Catalysed by 3-isopropylmalate/(R)-2-methylmalate dehydratase large subunit: leuC; 3-isopropylmalate/(R)-2-methylmalate dehydratase small subunit: leuD.
Step 3: (2R,3S)-3-Isopropylmalate => 4-Methyl-2-oxopentanoate. (2R,3S)-3-Isopropylmalate + NAD+ <=> (2S)-2-Isopropyl-3-oxosuccinate + NADH + H+ (R04426, EC 1.1.1.85). Catalysed by 3-isopropylmalate dehydrogenase: leuB (BPI_II946). Then: 4-Methyl-2-oxopentanoate + CO2 <=> (2S)-2-Isopropyl-3-oxosuccinate (R01652). Non-enzymatic.

## Reaction sequence 5 (genes listed for only part of it)
Step 1: Pyruvate => (R)-2-Methylmalate. Reaction R07399. No gene is listed for this step.
Step 2: (R)-2-Methylmalate => 2-Methylmaleate. (R)-2-Methylmalate <=> 2-Methylmaleate + H2O (R03896, EC 4.2.1.35). Catalysed by 3-isopropylmalate/(R)-2-methylmalate dehydratase large subunit: leuC; 3-isopropylmalate/(R)-2-methylmalate dehydratase small subunit: leuD.
Step 3: 2-Methylmaleate => D-erythro-3-Methylmalate. 2-Methylmaleate + H2O <=> D-erythro-3-Methylmalate (R03898, EC 4.2.1.35). Catalysed by 3-isopropylmalate/(R)-2-methylmalate dehydratase large subunit: leuC; 3-isopropylmalate/(R)-2-methylmalate dehydratase small subunit: leuD.
Step 4: D-erythro-3-Methylmalate => 2-Oxobutanoate. 2-Oxobutanoate + CO2 + NADH + H+ <=> D-erythro-3-Methylmalate + NAD+ (R00994, EC 1.1.1.85). Catalysed by 3-isopropylmalate dehydrogenase: leuB.

## Further reactions
  L-Aspartate => 4-Phospho-L-aspartate. ATP + L-Aspartate <=> ADP + 4-Phospho-L-aspartate (R00480, EC 2.7.2.4). Catalysed by aspartate kinase: BPI_I1931.
  4-Phospho-L-aspartate => L-Aspartate 4-semialdehyde. L-Aspartate 4-semialdehyde + Orthophosphate + NADP+ <=> 4-Phospho-L-aspartate + NADPH + H+ (R02291, EC 1.2.1.11). Catalysed by aspartate-semialdehyde dehydrogenase: asd (BPI_II943).
  Links 2-Oxoglutarate + L-Phenylalanine and L-Glutamate + Phenylpyruvate. L-Phenylalanine + 2-Oxoglutarate <=> Phenylpyruvate + L-Glutamate (R00694, EC 2.6.1.1). Catalysed by aspartate aminotransferase: aspC (BPI_I1550).
  Links 2-Oxoglutarate + L-Tyrosine and L-Glutamate + 3-(4-Hydroxyphenyl)pyruvate. L-Tyrosine + 2-Oxoglutarate <=> 3-(4-Hydroxyphenyl)pyruvate + L-Glutamate (R00734, EC 2.6.1.1). Catalysed by aspartate aminotransferase: aspC.
  2-Oxoglutarate => Succinyl-CoA. 2-Oxoglutarate + CoA + NAD+ <=> Succinyl-CoA + CO2 + NADH + H+ (R08549, EC 1.2.1.105). Catalysed by 2-oxoglutarate dehydrogenase E1 component: sucA (BPI_I1982); dihydrolipoyl dehydrogenase: lpdA-1 (BPI_I1173), lpdA-2 (BPI_I1977), lpdA-3 (BPI_II508); 2-oxoglutarate dehydrogenase E2 component (dihydrolipoamide succinyltransferase): sucB (BPI_I1981).
  2-Oxoadipate => Glutaryl-CoA. 2-Oxoadipate + CoA + NAD+ <=> Glutaryl-CoA + CO2 + NADH + H+ (R01933, EC 1.2.1.-). Catalysed by dihydrolipoyl dehydrogenase: lpdA-1, lpdA-2, lpdA-3; 2-oxoglutarate dehydrogenase E2 component (dihydrolipoamide succinyltransferase): sucB.
  Pyruvate => Acetyl-CoA. Pyruvate + CoA + NAD+ <=> Acetyl-CoA + CO2 + NADH + H+ (R00209, EC 1.2.1.104). Catalysed by pyruvate dehydrogenase E1 component subunit alpha: pdhA (BPI_I1176); pyruvate dehydrogenase E1 component subunit beta: pdhB (BPI_I1175); dihydrolipoyl dehydrogenase: lpdA-1, lpdA-2, lpdA-3; pyruvate dehydrogenase E2 component (dihydrolipoyllysine-residue acetyltransferase): BPI_I1174, BPI_II33.
  3-Methyl-2-oxobutanoic acid => 2-Methylpropanoyl-CoA. 3-Methyl-2-oxobutanoic acid + CoA + NAD+ <=> 2-Methylpropanoyl-CoA + CO2 + NADH + H+ (R01210, EC 1.2.1.25). Catalysed by 2-oxoisovalerate dehydrogenase E1 component subunit alpha: BPI_II505; 2-oxoisovalerate dehydrogenase E1 component subunit beta: BPI_II506; dihydrolipoyl dehydrogenase: lpdA-1, lpdA-2, lpdA-3; 2-oxoisovalerate dehydrogenase E2 component (dihydrolipoyl transacylase): BPI_II507.
  2-Oxobutanoate <=> (S)-2-Aminobutanoate. (S)-2-Aminobutanoate + 2-Oxoglutarate <=> 2-Oxobutanoate + L-Glutamate (R10991, EC 2.6.1.42). Catalysed by branched-chain amino acid aminotransferase: BPI_II724.
  (S)-3-Methyl-2-oxopentanoic acid => (S)-2-Methylbutanoyl-CoA. (S)-3-Methyl-2-oxopentanoic acid + CoA + NAD+ <=> (S)-2-Methylbutanoyl-CoA + CO2 + NADH + H+ (R03171, EC 1.2.1.25). Catalysed by 2-oxoisovalerate dehydrogenase E1 component subunit alpha: BPI_II505; 2-oxoisovalerate dehydrogenase E1 component subunit beta: BPI_II506; dihydrolipoyl dehydrogenase: lpdA-1, lpdA-2, lpdA-3; 2-oxoisovalerate dehydrogenase E2 component (dihydrolipoyl transacylase): BPI_II507.
  Oxaloacetate <=> L-Aspartate. L-Aspartate + 2-Oxoglutarate <=> Oxaloacetate + L-Glutamate (R00355, EC 2.6.1.1). Catalysed by aspartate aminotransferase: aspC.
  alpha-Isopropylmalate => (2R,3S)-3-Isopropylmalate. (2R,3S)-3-Isopropylmalate <=> alpha-Isopropylmalate (R10170, EC 4.2.1.33). Catalysed by 3-isopropylmalate/(R)-2-methylmalate dehydratase large subunit: leuC; 3-isopropylmalate/(R)-2-methylmalate dehydratase small subunit: leuD.
  (2R,3S)-3-Isopropylmalate => 4-Methyl-2-oxopentanoate. (2R,3S)-3-Isopropylmalate + NAD+ <=> 4-Methyl-2-oxopentanoate + CO2 + NADH + H+ (R10052, EC 1.1.1.85). Catalysed by 3-isopropylmalate dehydrogenase: leuB.
  4-Methyl-2-oxopentanoate <=> L-Leucine. L-Leucine + 2-Oxoglutarate <=> 4-Methyl-2-oxopentanoate + L-Glutamate (R01090, EC 2.6.1.42). Catalysed by branched-chain amino acid aminotransferase: BPI_II724.
  4-Methyl-2-oxopentanoate => 3-Methylbutanoyl-CoA. 4-Methyl-2-oxopentanoate + CoA + NAD+ <=> 3-Methylbutanoyl-CoA + CO2 + NADH + H+ (R01651, EC 1.2.1.25). Catalysed by 2-oxoisovalerate dehydrogenase E1 component subunit alpha: BPI_II505; 2-oxoisovalerate dehydrogenase E1 component subunit beta: BPI_II506; dihydrolipoyl dehydrogenase: lpdA-1, lpdA-2, lpdA-3; 2-oxoisovalerate dehydrogenase E2 component (dihydrolipoyl transacylase): BPI_II507.
  2-(2'-Methylthio)ethylmalic acid <=> 3-(2'-Methylthio)ethylmalic acid (R08620, EC 4.2.1.170). Catalysed by 3-isopropylmalate/(R)-2-methylmalate dehydratase large subunit: leuC.
  Links 2-Oxo-5-methylthiopentanoic acid and Homomethionine. 2-Oxo-5-methylthiopentanoic acid + L-Amino acid <=> Homomethionine + 2-Oxo acid (R08622, EC 2.6.1.-). Catalysed by branched-chain amino acid aminotransferase: BPI_II724.
  2-(3'-Methylthio)propylmalic acid <=> 3-(3'-Methylthio)propylmalic acid (R08624, EC 4.2.1.170). Catalysed by 3-isopropylmalate/(R)-2-methylmalate dehydratase large subunit: leuC.
  Links 2-Oxo-6-methylthiohexanoic acid and Dihomomethionine. 2-Oxo-6-methylthiohexanoic acid + L-Amino acid <=> Dihomomethionine + 2-Oxo acid (R08626, EC 2.6.1.-). Catalysed by branched-chain amino acid aminotransferase: BPI_II724.
  2-(4'-Methylthio)butylmalic acid <=> 3-(4'-Methylthio)butylmalic acid (R08628, EC 4.2.1.170). Catalysed by 3-isopropylmalate/(R)-2-methylmalate dehydratase large subunit: leuC.
  2-(5'-Methylthio)pentylmalic acid <=> 3-(5'-Methylthio)pentylmalic acid (R08634, EC 4.2.1.170). Catalysed by 3-isopropylmalate/(R)-2-methylmalate dehydratase large subunit: leuC.
  2-(6'-Methylthio)hexylmalic acid <=> 3-(6'-Methylthio)hexylmalic acid (R08641, EC 4.2.1.170). Catalysed by 3-isopropylmalate/(R)-2-methylmalate dehydratase large subunit: leuC.
  2-(7'-Methylthio)heptylmalic acid <=> 3-(7'-Methylthio)heptylmalic acid (R08645, EC 4.2.1.170). Catalysed by 3-isopropylmalate/(R)-2-methylmalate dehydratase large subunit: leuC.

Name of this pathway: 2-Oxocarboxylic acid metabolism - Brucella pinnipedialis B2/94
KEGG pathway bpp01210
Class: Pathway map

2-Oxocarboxylic acids, also called 2-oxo acids and alpha-keto acids, are the most elementary set of metabolites that includes pyruvate (2-oxopropanoate), 2-oxobutanoate, oxaloacetate (2-oxosuccinate) and 2-oxoglutarate. This diagram illustrates the architecture of chain extension and modification reaction modules for 2-oxocarboxylic acids. The chain extension module RM001 is a tricarboxylic pathway where acetyl-CoA derived carbon is used to extend the chain length by one. The chain modification modules RM002 (including RM032) and RM033, together with a reductive amination step (RC00006 or RC00036), generate basic and branched-chain amino acids, respectively. The modification module RM030 is used in the biosynthesis of glucosinolates, a class of plant secondary metabolites, for conversion to oxime followed by addition of thio-glucose moiety. Furthermore, the chain extension from 2-oxoadipate to 2-oxosuberate is followed by coenzyme B biosynthesis in methonogenic archaea.

## Modules complete in this genome
  Valine/isoleucine biosynthesis, pyruvate => valine / 2-oxobutanoate => isoleucine (M00019)
  Ornithine biosynthesis, glutamate => ornithine (M00028)
  Citrate cycle, first carbon oxidation, oxaloacetate => 2-oxoglutarate (M00010)
  Citrate cycle, second carbon oxidation, 2-oxoglutarate => oxaloacetate (M00011)
  Leucine biosynthesis, 2-oxoisovalerate => 2-oxoisocaproate (M00432)
  Pyruvate oxidation, pyruvate => acetyl-CoA (M00307)

## Related pathways
  Citrate cycle (TCA cycle); Arginine biosynthesis; Alanine, aspartate and glutamate metabolism; Glycine, serine and threonine metabolism; Cysteine and methionine metabolism; Valine, leucine and isoleucine biosynthesis; Lysine biosynthesis; Lysine degradation; Pyruvate metabolism; Propanoate metabolism; Methane metabolism
